Glycine and Serine Metabolism in an organism or community that the file does not name
Subsystem of NL_bin_38_pep (JianfengLiu1/Biohydrogen_GEMs_iMeta), a genome-scale metabolic model of an organism or community that the file does not name. It holds 10 reactions and 12 genes.
The model file names no subsystems; reactions are grouped by the subsystem or pathway that their identifiers have in BiGG, VMH, KEGG or MetaCyc, so a group may be only a fragment of its pathway.

- ATP + (R)-Glycerate -> D-Glycerate 2-phosphate + ADP + H+ in the cytosol. Glycerate kinase (EC 2.7.1.165, 2.7.1.31), encoded by NL_bin_38_GM001378.
- 3-Phospho-D-glycerate + NAD+ -> 3-Phosphohydroxypyruvate + H+ + NADH in the cytosol. Phosphoglycerate dehydrogenase (EC 1.1.1.95), encoded by NL_bin_38_GM000102 or NL_bin_38_GM000900.
- 3-Phosphohydroxypyruvate + L-Glutamate -> 2-Oxoglutarate + O-Phospho-L-serine in the cytosol. Phosphoserine transaminase (EC 2.6.1.52), encoded by NL_bin_38_GM000101.
- H2O + O-Phospho-L-serine -> Phosphate + L-Serine in the cytosol. Phosphoserine phosphatase (L-serine) (EC 3.1.3.3), encoded by NL_bin_38_GM001217.
- L-Serine + 5,6,7,8-Tetrahydrofolate <-> Glycine + H2O + 5,10-Methylenetetrahydrofolate in the cytosol. Glycine hydroxymethyltransferase, reversible (EC 2.1.2.1), encoded by NL_bin_38_GM000652.
- Acetyl-CoA + Glycine <-> L-2-Amino-3-oxobutanoate + CoA in the cytosol. Glycine C-acetyltransferase (EC 2.3.1.29, 2.3.1.37), encoded by NL_bin_38_GM000228 or NL_bin_38_GM001708.
- 4-Hydroxy-L-threonine <-> Glycolaldehyde + Glycine in the cytosol. 4-hydroxy-L-threonine aldolase, no gene assigned.
- L-Serine -> Ammonium + Pyruvate in the cytosol. L-serine deaminase (EC 4.3.1.15, 4.3.1.17, 4.3.1.19), encoded by NL_bin_38_GM001460 or NL_bin_38_GM001467 or (NL_bin_38_GM001459 and NL_bin_38_GM001460).
- H2O + O2 + Sarcosine -> Formaldehyde + Glycine + Hydrogen peroxide in the cytosol. Sarcosine oxidase (EC 1.5.3.1), no gene assigned.
- NAD+ + L-Threonine -> L-2-Amino-3-oxobutanoate + H+ + NADH in the cytosol. L-threonine dehydrogenase (EC 1.1.1.103), encoded by NL_bin_38_GM001709.

Genes: NL_bin_38_GM000652, NL_bin_38_GM000228, NL_bin_38_GM001708, NL_bin_38_GM001378, NL_bin_38_GM000102, NL_bin_38_GM000900, NL_bin_38_GM000101, NL_bin_38_GM001217, NL_bin_38_GM001460, NL_bin_38_GM001467, NL_bin_38_GM001459, NL_bin_38_GM001709